EMBL GEMs Pseudomonas stutzeri CGMCC 1 1803: Cofactor and Prosthetic Group Biosynthesis
Organism: Pseudomonas stutzeri CGMCC 1 1803
127 reactions and 126 genes.
The model file names no subsystems; reactions are grouped by the subsystem or pathway that their identifiers have in BiGG, VMH, KEGG or MetaCyc, so a group may be only a fragment of its pathway.

reaction | equation | compartment | EC | gene rule | PMID
ADCL: 4-aminobenzoate synthase | 4-amino-4-deoxychorismate → 4-Aminobenzoate + H+ + Pyruvate | cytosol | 4.1.3.38 | WP_011913728.1 or WP_041771781.1 | -
DXPS: 1-deoxy-D-xylulose 5-phosphate synthase | Glyceraldehyde 3-phosphate + H+ + Pyruvate → CO2 + 1-deoxy-D-xylulose 5-phosphate | cytosol | 2.2.1.7 | WP_013984120.1 | -
DXPRIi: 1-deoxy-D-xylulose reductoisomerase | 1-deoxy-D-xylulose 5-phosphate + H+ + Nicotinamide adenine dinucleotide phosphate - reduced → 2-C-methyl-D-erythritol 4-phosphate + Nicotinamide adenine dinucleotide phosphate | cytosol | 1.1.1.267 | WP_013982330.1 | -
MEPCT: 2-C-methyl-D-erythritol 4-phosphate cytidylyltransferase | 2-C-methyl-D-erythritol 4-phosphate + CTP + H+ → 4-(cytidine 5'-diphospho)-2-C-methyl-D-erythritol + Diphosphate | cytosol | 2.7.7.60 | WP_013982344.1 | -
CDPMEK: 4-(cytidine 5'-diphospho)-2-C-methyl-D-erythritol kinase | 4-(cytidine 5'-diphospho)-2-C-methyl-D-erythritol + ATP → 2-phospho-4-(cytidine 5'-diphospho)-2-C-methyl-D-erythritol + ADP + H+ | cytosol | 2.7.1.148 | WP_013983772.1 | -
MECDPS: 2-C-methyl-D-erythritol 2,4-cyclodiphosphate synthase | 2-phospho-4-(cytidine 5'-diphospho)-2-C-methyl-D-erythritol → 2-C-methyl-D-erythritol 2,4-cyclodiphosphate + CMP | cytosol | 4.6.1.12 | WP_011912729.1 | -
MECDPDH2: 2C-methyl-D-erythritol 2,4 cyclodiphosphate dehydratase | 2-C-methyl-D-erythritol 2,4-cyclodiphosphate + Nicotinamide adenine dinucleotide - reduced → 1-hydroxy-2-methyl-2-(E)-butenyl 4-diphosphate + H2O + Nicotinamide adenine dinucleotide | cytosol | - | WP_013984102.1 | -
DMPPS: 1-hydroxy-2-methyl-2-(E)-butenyl 4-diphosphate reductase (dmpp) | H+ + 1-hydroxy-2-methyl-2-(E)-butenyl 4-diphosphate + Nicotinamide adenine dinucleotide - reduced → Dimethylallyl diphosphate + H2O + Nicotinamide adenine dinucleotide | cytosol | 1.17.1.2 | WP_013982964.1 | -
DMATT: Dimethylallyltranstransferase | Dimethylallyl diphosphate + Isopentenyl diphosphate → Geranyl diphosphate + Diphosphate | cytosol | 2.5.1.1 | WP_011914720.1 or WP_041772011.1 | -
GRTT: Geranyltranstransferase | Geranyl diphosphate + Isopentenyl diphosphate → Farnesyl diphosphate + Diphosphate | cytosol | 2.5.1.10 | WP_011914720.1 or WP_013984246.1 or WP_041772011.1 | -
HEMEOS: Heme O synthase | Farnesyl diphosphate + H2O + Protoheme → Heme O + Diphosphate | cytosol | 2.5.1.- | WP_011915172.1 | -
OCTDPS: Octaprenyl pyrophosphate synthase | Farnesyl diphosphate + 5 Isopentenyl diphosphate → All-trans-Octaprenyl diphosphate + 5 Diphosphate | cytosol | 2.5.1.90 | WP_013981862.1 | -
DHNAOT4: 1,4-dihydroxy-2-naphthoate octaprenyltransferase | 1,4-Dihydroxy-2-naphthoate + H+ + All-trans-Octaprenyl diphosphate → 2-Demethylmenaquinol 8 + CO2 + Diphosphate | cytosol | 2.5.1.74 | WP_013983669.1 and WP_013984098.1 | -
AMMQLT8: S-adenosylmethione:2-demthylmenaquinole methyltransferase (menaquinone 8) | 2-Demethylmenaquinol 8 + S-Adenosyl-L-methionine → S-Adenosyl-L-homocysteine + H+ + Menaquinol 8 | cytosol | 2.1.1.163 | WP_013981489.1 | -
HBZOPT: Hydroxybenzoate octaprenyltransferase | 4-Hydroxybenzoate + All-trans-Octaprenyl diphosphate → 3-Octaprenyl-4-hydroxybenzoate + Diphosphate | cytosol | 2.5.1.39 | WP_013981563.1 | -
OPHBDC: Octaprenyl-hydroxybenzoate decarboxylase | 3-Octaprenyl-4-hydroxybenzoate + H+ → 2-Octaprenylphenol + CO2 | cytosol | 4.1.1.98 | WP_013981644.1 | -
OPHHX: 2-Octaprenylphenol hydroxylase | 2-Octaprenylphenol + 0.5 O2 → 2-Octaprenyl-6-hydroxyphenol | cytosol | - | WP_011911576.1 | -
UDCPDPS: Undecaprenyl diphosphate synthase | Farnesyl diphosphate + 8 Isopentenyl diphosphate → 8 Diphosphate + Undecaprenyl diphosphate | cytosol | 2.5.1, 2.5.1.31, 2.5.1. | WP_017244593.1 | -
IPDDI: Isopentenyl-diphosphate D-isomerase | Isopentenyl diphosphate ⇌ Dimethylallyl diphosphate | cytosol | 5.3.3.2 | WP_013984250.1 | -
IPDPS: 1-hydroxy-2-methyl-2-(E)-butenyl 4-diphosphate reductase (ipdp) | H+ + 1-hydroxy-2-methyl-2-(E)-butenyl 4-diphosphate + Nicotinamide adenine dinucleotide - reduced → H2O + Isopentenyl diphosphate + Nicotinamide adenine dinucleotide | cytosol | 1.17.1.2 | WP_013981871.1 or WP_013982964.1 | -
PDX5PS: Pyridoxine 5'-phosphate synthase | 1-deoxy-D-xylulose 5-phosphate + Nicotinamide adenine dinucleotide + O-Phospho-4-hydroxy-L-threonine → CO2 + H+ + 2 H2O + Nicotinamide adenine dinucleotide - reduced + Pyridoxine 5'-phosphate + Phosphate | cytosol | - | WP_013981678.1 and WP_013982085.1 | -
PDX5POi: Pyridoxine 5'-phosphate oxidase | O2 + Pyridoxine 5'-phosphate → Hydrogen peroxide + Pyridoxal 5'-phosphate | cytosol | 1.4.3.5 | WP_013982319.1 | -
ALATA_D2: D-alanine transaminase | D-Alanine + Pyridoxal 5'-phosphate → Pyridoxamine 5'-phosphate + Pyruvate | cytosol | - | WP_013982209.1 | -
PYAM5PO: Pyridoxamine 5'-phosphate oxidase | H2O + O2 + Pyridoxamine 5'-phosphate → Hydrogen peroxide + Ammonium + Pyridoxal 5'-phosphate | cytosol | 1.4.3.5 | - | -
ALATA_L2: Alanine transaminase | L-Alanine + Pyridoxal 5'-phosphate → Pyridoxamine 5'-phosphate + Pyruvate | cytosol | - | WP_013982209.1 | -
THZPSN: Thiazole phosphate synthesis | ATP + L-Cysteine + 1-deoxy-D-xylulose 5-phosphate + L-Tyrosine → 4-Methyl-5-(2-phosphoethyl)-thiazole + L-Alanine + AMP + CO2 + H+ + H2O + Diphosphate + 4-Hydroxy-benzyl alcohol | cytosol | - | WP_013981741.1 | -
TMPPP: Thiamine-phosphate diphosphorylase | 2-Methyl-4-amino-5-hydroxymethylpyrimidine diphosphate + 4-Methyl-5-(2-phosphoethyl)-thiazole + H+ → Diphosphate + Thiamin monophosphate | cytosol | 2.5.1.3 | WP_011914765.1 | -
TMPK: Thiamine-phosphate kinase | ATP + Thiamin monophosphate → ADP + Thiamine diphosphate | cytosol | 2.7.4.16 | WP_013981498.1 or WP_013981741.1 | -
TDP: Thiamin pyrophosphatase | H2O + Thiamine diphosphate → H+ + Phosphate + Thiamin monophosphate | cytosol | 3.6.1.15 | WP_011913428.1 | -
THZPSN3: Thiazole phosphate synthesis | ATP + Dehydroglycine + 1-deoxy-D-xylulose 5-phosphate + H+ + IscS with bound sulfur + Nicotinamide adenine dinucleotide phosphate - reduced → 4-Methyl-5-(2-phosphoethyl)-thiazole + AMP + CO2 + 2 H2O + IscS sulfur acceptor protein + Nicotinamide adenine dinucleotide phosphate + Diphosphate | cytosol | - | - | -
ICYSDS: ISC Cysteine desulfuration | L-Cysteine + IscS sulfur acceptor protein → L-Alanine + IscS with bound sulfur | cytosol | - | WP_013983649.1 | -
I2FE2SR: ISC [2Fe-2S] regeneration | [2Fe-1S] desulfurated iron-sulfur cluster + IscS with bound sulfur + IscU scaffold protein → 4 H+ + IscS sulfur acceptor protein + IscU with bound [2Fe-2S] cluster | cytosol | - | WP_011914136.1 and WP_013983649.1 | -
I2FE2SS2: ISC [2Fe-2S] Synthesis II | Flavin adenine dinucleotide reduced + 2 Fe2+ + 2 IscS with bound sulfur + IscU with bound [2Fe-2S] cluster → Flavin adenine dinucleotide oxidized + 6 H+ + 2 IscS sulfur acceptor protein + IscU with two bound [2Fe-2S] clusters | cytosol | - | WP_011911746.1 and WP_011914136.1 and WP_013983649.1 | -
I4FE4SR: ISC [4Fe-4S] Reduction | Flavin adenine dinucleotide reduced + 2 H+ + IscU with two bound [2Fe-2S] clusters → Flavin adenine dinucleotide oxidized + IscU with bound [4Fe-4S] cluster | cytosol | - | WP_011914136.1 | -
I4FE4ST: ISC [4Fe-4S] Transfer | 4 H+ + IscU with bound [4Fe-4S] cluster → [4Fe-4S] iron-sulfur cluster + IscU scaffold protein | cytosol | - | WP_011914136.1 and WP_013983648.1 | -
FESD1s: Iron-sulfur cluster damage (peroxide, spontaneous) | 2 [4Fe-4S] iron-sulfur cluster + 2 H+ + Hydrogen peroxide → 2 [3Fe-4S] damaged iron-sulfur cluster + 2 Fe3+ + 2 H2O | cytosol | - | none (spontaneous) | -
FESR: Iron-sulfur cluster repair | [3Fe-4S] damaged iron-sulfur cluster + Fe2+ → [4Fe-4S] iron-sulfur cluster | cytosol | - | WP_013983972.1 | -
FESD2s: Iron-sulfur cluster damage (nitrous oxide, spontaneous) | 2 [4Fe-4S] iron-sulfur cluster + 2 H+ + 2 Nitric oxide → 2 [3Fe-4S] damaged iron-sulfur cluster + 2 Fe3+ + H2O + Nitrous oxide | cytosol | - | none (spontaneous) | -
FE3Ri: Fe(III) reduction | Flavin adenine dinucleotide reduced + 2 Fe3+ → Flavin adenine dinucleotide oxidized + 2 Fe2+ + 2 H+ | cytosol | - | WP_013981645.1 | -
FCLT: Ferrochelatase | Fe2+ + Protoporphyrin → 2 H+ + Protoheme | cytosol | 4.99.1.1 | WP_013982675.1 | -
SHCHF: Sirohydrochlorin ferrochelatase | Fe2+ + Sirohydrochlorin → 3 H+ + Siroheme | cytosol | 4.99.1.4 | WP_013982933.1 or WP_013983986.1 | -
LIPOS: Lipoate synthase | [4Fe-4S] iron-sulfur cluster + 2 S-Adenosyl-L-methionine + H+ + Nicotinamide adenine dinucleotide + Octanoate (protein bound) → [2Fe-2S] iron-sulfur cluster + 2 5'-Deoxyadenosine + 2 Fe2+ + Lipoate (protein bound) + 2 L-Methionine + Nicotinamide adenine dinucleotide - reduced | cytosol | - | WP_011914782.1 | -
BTS5: Biotin synthase | [2Fe-2S] iron-sulfur cluster + S-Adenosyl-L-methionine + Dethiobiotin → [2Fe-1S] desulfurated iron-sulfur cluster + Biotin + 5'-Deoxyadenosine + H+ + L-Methionine | cytosol | - | WP_013984241.1 | -
BTS3r: Biotin synthase | Dethiobiotin + 2 Sulfur ⇌ Biotin + Hydrogen sulfide | cytosol | 2.8.1.6 | - | -
5DOAN: 5'-deoxyadenosine nuclosidase | 5'-Deoxyadenosine + H2O → 5'-deoxyribose + Adenine | cytosol | - | - | -
I2FE2ST: ISC [2Fe-2S] Transfer | 4 H+ + IscU with bound [2Fe-2S] cluster → [2Fe-2S] iron-sulfur cluster + IscU scaffold protein | cytosol | - | WP_011914136.1 and WP_013983648.1 | -
MOADSUx: MoaD sulfuration (nadh, assumed) | IscS with bound sulfur + MoaD Protein with bound AMP + Nicotinamide adenine dinucleotide - reduced → AMP + IscS sulfur acceptor protein + MoaD Protein with thiocarboxylate + Nicotinamide adenine dinucleotide | cytosol | - | WP_013982031.1 and WP_013983649.1 | -
MPTS: Molybdopterin synthase | Cyclic pyranopterin monophosphate + Cu2+ + 2 MoaD Protein with thiocarboxylate → 5 H+ + 2 MoaD Protein with carboxylate + Molybdopterin | cytosol | - | WP_013982031.1 and WP_013982032.1 | -
MPTSS: Molybdopterin synthase sulfurylase | ATP + H+ + MoaD Protein with carboxylate → MoaD Protein with bound AMP + Diphosphate | cytosol | - | WP_013983306.1 or WP_013983765.1 | -
MPTAT: Molybdopterin adenylyltransferase | ATP + H+ + Molybdopterin → Adenylated molybdopterin + Diphosphate | cytosol | 2.7.7.75 | WP_013981803.1 | -
BMOCOS: Bis-molybdenum cofactor synthase | Molybdenum cofactor + Adenylated molybdopterin → AMP + Bis-molybdenum cofactor + Cu2+ | cytosol | - | WP_013981804.1 | -
BMOGDS1: Bis-molybdopterin guanine dinucleotide synthase (single GDP) | Bis-molybdenum cofactor + GTP + H+ → Bis-molybdopterin mono-guanine dinucleotide + Diphosphate | cytosol | - | WP_013983004.1 | -
BMOGDS2: Bis-molybdopterin guanine dinucleotide synthase | Bis-molybdopterin mono-guanine dinucleotide + GTP + H+ → Bis-molybdopterin guanine dinucleotide + Diphosphate | cytosol | - | WP_013983004.1 | -
MOCOS: Molybdenum cofactor synthase | 2 H+ + Molybdate + Adenylated molybdopterin → AMP + Cu2+ + H2O + Molybdenum cofactor | cytosol | - | WP_013981804.1 | -
AMMQT8_2: S-adenosylmethione:2-demethylmenaquinone methyltransferase | 2-Demethylmenaquinone 8 + S-Adenosyl-L-methionine → S-Adenosyl-L-homocysteine + H+ + Menaquinone 8 | cytosol | - | WP_011913180.1 or WP_013981489.1 | -
AMPMS2: 4-amino-2-methyl-5-phosphomethylpyrimidine synthetase | 5-amino-1-(5-phospho-D-ribosyl)imidazole + H2O + Nicotinamide adenine dinucleotide → 4-Amino-2-methyl-5-phosphomethylpyrimidine + 2 Formate + 3 H+ + Nicotinamide adenine dinucleotide - reduced | cytosol | - | WP_013984201.1 | -
PMPK: Phosphomethylpyrimidine kinase | 4-Amino-2-methyl-5-phosphomethylpyrimidine + ATP → 2-Methyl-4-amino-5-hydroxymethylpyrimidine diphosphate + ADP | cytosol | 2.7.4.7 | WP_011914765.1 or WP_013984156.1 | -
2MAHMP: 2-Methyl-4-amino-5-hydroxymethylpyrimidine diphosphatase | 2-Methyl-4-amino-5-hydroxymethylpyrimidine diphosphate + H2O → 4-Amino-2-methyl-5-phosphomethylpyrimidine + H+ + Phosphate | cytosol | - | WP_011913428.1 | -
APRAUR: 5-amino-6-(5-phosphoribosylamino)uracil reductase | 5-Amino-6-(5'-phosphoribosylamino)uracil + H+ + Nicotinamide adenine dinucleotide phosphate - reduced → 5-Amino-6-(5'-phosphoribitylamino)uracil + Nicotinamide adenine dinucleotide phosphate | cytosol | 1.1.1.193 | WP_013981739.1 | -
PMDPHT: Pyrimidine phosphatase | 5-Amino-6-(5'-phosphoribitylamino)uracil + H2O → 4-(1-D-Ribitylamino)-5-aminouracil + Phosphate | cytosol | 3.1.3.- | WP_013983082.1 | -
RBFSa: Riboflavin synthase | 4-(1-D-Ribitylamino)-5-aminouracil + 3,4-dihydroxy-2-butanone 4-phosphate → 6,7-Dimethyl-8-(1-D-ribityl)lumazine + 2 H2O + Phosphate | cytosol | 2.5.1.78 | WP_011912028.1 | -
RBFSb: Riboflavin synthase | 2 6,7-Dimethyl-8-(1-D-ribityl)lumazine → 4-(1-D-Ribitylamino)-5-aminouracil + Riboflavin | cytosol | 2.5.1.9 | WP_011912026.1 | -
FLVRx: Flavin reductase (NAD) | H+ + Nicotinamide adenine dinucleotide - reduced + Riboflavin → Nicotinamide adenine dinucleotide + Reduced riboflavin | cytosol | 1.5.1.41 | WP_013981451.1 or WP_013981645.1 | -
RBFK: Riboflavin kinase | ATP + Riboflavin → ADP + FMN + H+ | cytosol | 2.7.1.26 | WP_013981867.1 | -
FMNAT: FMN adenylyltransferase | ATP + FMN + H+ → Flavin adenine dinucleotide oxidized + Diphosphate | cytosol | 2.7.7.2 | WP_013981867.1 | -
FMNRx: FMN reductase | FMN + H+ + Nicotinamide adenine dinucleotide - reduced → Reduced FMN + Nicotinamide adenine dinucleotide | cytosol | 1.5.1.42 | WP_013981645.1 or WP_013982758.1 | -
FMNRx2: FMN reductase | FMN + H+ + Nicotinamide adenine dinucleotide phosphate - reduced → Reduced FMN + Nicotinamide adenine dinucleotide phosphate | cytosol | 1.5.1.39 | WP_013981645.1 | -
ASP1DC: Aspartate 1-decarboxylase | L-Aspartate + H+ → Beta-Alanine + CO2 | cytosol | 4.1.1.15 | WP_011914360.1 or WP_013984113.1 | -
PANTS: Pantothenate synthase | Beta-Alanine + ATP + (R)-Pantoate → AMP + H+ + (R)-Pantothenate + Diphosphate | cytosol | 6.3.2.1 | WP_013983865.1 | -
PNTK: Pantothenate kinase | ATP + (R)-Pantothenate → D-4'-Phosphopantothenate + ADP + H+ | cytosol | 2.7.1.33 | WP_041771633.1 | -
ASPO6: L-aspartate oxidase | L-Aspartate + O2 → H+ + Hydrogen peroxide + Iminoaspartate | cytosol | 1.4.3.16 | WP_013982075.1 | -
QULNS: Quinolinate synthase | Dihydroxyacetone phosphate + Iminoaspartate → 2 H2O + Phosphate + Quinolinate | cytosol | 2.5.1.72 | WP_013983427.1 | -
NNDPR: Nicotinate-nucleotide diphosphorylase (carboxylating) | 2 H+ + 5-Phospho-alpha-D-ribose 1-diphosphate + Quinolinate → CO2 + Nicotinate D-ribonucleotide + Diphosphate | cytosol | 2.4.2.19 | WP_013984068.1 | -
BTS2: Biotin synthase (ala-L producing) | L-Cysteine + Dethiobiotin → L-Alanine + Biotin + 2 H+ | cytosol | - | WP_013984241.1 | -
BTS4: Biotin synthase | S-Adenosyl-L-methionine + Dethiobiotin + Sulfur → Biotin + 5'-Deoxyadenosine + H+ + L-Methionine | cytosol | 2.8.1.6 | WP_013984241.1 | -
CHRPL: Chorismate pyruvate lyase | Chorismate → 4-Hydroxybenzoate + Pyruvate | cytosol | 4.1.3.40 | WP_013981564.1 | -
CPMPS: Cyclic pyranopterin monophosphate synthase | GTP + H2O → Cyclic pyranopterin monophosphate + Diphosphate | cytosol | 4.1.99.18 | WP_013982030.1 and WP_013982761.1 | -
DB4PS: 3,4-Dihydroxy-2-butanone-4-phosphate synthase | D-Ribulose 5-phosphate → 3,4-dihydroxy-2-butanone 4-phosphate + Formate + H+ | cytosol | 4.1.99.12 | WP_013981740.1 | -
DHFS: Dihydrofolate synthase | ATP + Dihydropteroate + L-Glutamate → ADP + 7,8-Dihydrofolate + H+ + Phosphate | cytosol | 6.3.2.17 | WP_013982527.1 | -
DHFR: Dihydrofolate reductase | 7,8-Dihydrofolate + H+ + Nicotinamide adenine dinucleotide phosphate - reduced ⇌ Nicotinamide adenine dinucleotide phosphate + 5,6,7,8-Tetrahydrofolate | cytosol | 1.5.1.3 | WP_011912319.1 or WP_013984367.1 | -
E4PD: Erythrose 4-phosphate dehydrogenase | D-Erythrose 4-phosphate + H2O + Nicotinamide adenine dinucleotide ⇌ 4-Phospho-D-erythronate + 2 H+ + Nicotinamide adenine dinucleotide - reduced | cytosol | 1.2.1.72 | WP_013981610.1 or WP_013984294.1 | -
PERD: Erythronate 4-phosphate (4per) dehydrogenase | 4-Phospho-D-erythronate + Nicotinamide adenine dinucleotide ⇌ H+ + Nicotinamide adenine dinucleotide - reduced + 2-Oxo-3-hydroxy-4-phosphobutanoate | cytosol | 1.1.1.290 | WP_013982559.1 | -
OHPBAT: O-Phospho-4-hydroxy-L-threonine:2-oxoglutarate aminotransferase | L-Glutamate + 2-Oxo-3-hydroxy-4-phosphobutanoate ⇌ 2-Oxoglutarate + O-Phospho-4-hydroxy-L-threonine | cytosol | 2.6.1.52 | WP_013982967.1 | -
4HTHRS: 4-Hydroxy-L-threonine synthase | H2O + O-Phospho-4-hydroxy-L-threonine → 4-Hydroxy-L-threonine + Phosphate | cytosol | 4.2.3.1 | WP_013982056.1 | -
4HTHRK: 4-Hydroxy-L-threonine kinase | 4-Hydroxy-L-threonine + ATP → ADP + H+ + O-Phospho-4-hydroxy-L-threonine | cytosol | 2.7.1 | - | -
FADRx: FAD reductase | Flavin adenine dinucleotide oxidized + H+ + Nicotinamide adenine dinucleotide - reduced → Flavin adenine dinucleotide reduced + Nicotinamide adenine dinucleotide | cytosol | 1.5.1.45 | WP_013981645.1 | -
GLUCYS: Gamma-glutamylcysteine synthetase | ATP + L-Cysteine + L-Glutamate → ADP + Gamma-L-Glutamyl-L-cysteine + H+ + Phosphate | cytosol | 6.3.2.2 | WP_013981433.1 | -
GTHS: Glutathione synthetase | ATP + Gamma-L-Glutamyl-L-cysteine + Glycine → ADP + Reduced glutathione + H+ + Phosphate | cytosol | 6.3.2.3 | WP_013984318.1 | -
FALGTHLs: Formaldehyde glutathione ligase (spontaneous) | Formaldehyde + Reduced glutathione ⇌ Hydroxymethylglutathione | cytosol | 4.4.1.22 | none (spontaneous) | -
FALDH2: Formaldehyde dehydrogenase | Hydroxymethylglutathione + Nicotinamide adenine dinucleotide ⇌ S-Formylglutathione + H+ + Nicotinamide adenine dinucleotide - reduced | cytosol | 1.1.1, 1.1.1.284 | WP_041771927.1 | -
SFGTHi: S-Formylglutathione hydralase | S-Formylglutathione + H2O → Formate + Reduced glutathione + H+ | cytosol | 3.1.2.12 | WP_013982348.1 | -
GTHOr: Glutathione oxidoreductase | Oxidized glutathione + H+ + Nicotinamide adenine dinucleotide phosphate - reduced ⇌ 2 Reduced glutathione + Nicotinamide adenine dinucleotide phosphate | cytosol | 1.8.1.7 | WP_013982790.1 | -
GTHRDHpp: Glutathione hydralase (periplasmic) | Reduced glutathione + H2O → Cys-Gly + L-Glutamate | periplasm | 3.4.19, 3.4.19.13 | WP_013983483.1 | -
GTPCI: GTP cyclohydrolase I | GTP + H2O → 2-Amino-4-hydroxy-6-(erythro-1,2,3-trihydroxypropyl)dihydropteridine triphosphate + Formate + H+ | cytosol | 3.5.4.16 | WP_011913453.1 or WP_013982680.1 | -
DNTPPA: Dihydroneopterin triphosphate pyrophosphatase | 2-Amino-4-hydroxy-6-(erythro-1,2,3-trihydroxypropyl)dihydropteridine triphosphate + H2O → Dihydroneopterin monophosphate + H+ + Diphosphate | cytosol | 3.6.1.67 | WP_011911645.1 or WP_013981453.1 or WP_013983747.1 or WP_041771709.1 | -
DNMPPA: Dihydroneopterin monophosphate dephosphorylase | Dihydroneopterin monophosphate + H2O → Dihydroneopterin + Phosphate | cytosol | 3.6.1.- | WP_011911645.1 or WP_013981453.1 or WP_013981517.1 or WP_041771709.1 | -
GTPDPK: GTP diphosphokinase | ATP + GTP → AMP + Guanosine 3'-diphosphate 5'-triphosphate + H+ | cytosol | 2.7.6.5 | - | -
GTPDPDP: Guanosine-5'-triphosphate,3'-diphosphate diphosphatase | Guanosine 3'-diphosphate 5'-triphosphate + H2O → H+ + Phosphate + Guanosine 3',5'-bis(diphosphate) | cytosol | 3.6.1.40 | WP_013981642.1 | -
PPGPPDP: Guanosine-3',5'-bis(diphosphate) 3'-diphosphatase | H2O + Guanosine 3',5'-bis(diphosphate) → GDP + Diphosphate | cytosol | 3.1.7.2 | WP_013981587.1 | -
HMPK1: Hydroxymethylpyrimidine kinase (ATP) | 4-Amino-5-hydroxymethyl-2-methylpyrimidine + ATP → 4-Amino-2-methyl-5-phosphomethylpyrimidine + ADP + H+ | cytosol | 2.7.1.49 | WP_011914765.1 or WP_013982000.1 or WP_013984156.1 | -
LIPOCT: Lipoyl(octanoyl) transferase | H+ + Octanoyl-ACP (n-C8:0ACP) → Acyl carrier protein + Octanoate (protein bound) | cytosol | - | WP_013984170.1 | -
MOHMT: 3-methyl-2-oxobutanoate hydroxymethyltransferase | 3-Methyl-2-oxobutanoate + H2O + 5,10-Methylenetetrahydrofolate → 2-Dehydropantoate + 5,6,7,8-Tetrahydrofolate | cytosol | 2.1.2.11 | WP_013983864.1 | -
DPR: 2-dehydropantoate 2-reductase | 2-Dehydropantoate + H+ + Nicotinamide adenine dinucleotide phosphate - reduced → Nicotinamide adenine dinucleotide phosphate + (R)-Pantoate | cytosol | 1.1.1.169 | WP_013982730.1 or WP_013983739.1 | -
NADDP: NAD diphosphatase | H2O + Nicotinamide adenine dinucleotide → AMP + 2 H+ + NMN | cytosol | 3.6.1.9 | WP_013982588.1 or WP_013982900.1 | -
NMNAT: Nicotinamide-nucleotide adenylyltransferase | ATP + H+ + NMN → Nicotinamide adenine dinucleotide + Diphosphate | cytosol | 2.7.7.18 | - | -
NMNN: NMN nucleosidase | H2O + NMN → H+ + Nicotinamide + Alpha-D-Ribose 5-phosphate | cytosol | 3.2.2.14 | - | -
NNAM: Nicotinamidase | H2O + Nicotinamide → Nicotinate + Ammonium | cytosol | 3.5.1.19 | WP_013982703.1 | -
NAMNPP: Nicotinic acid mononucleotide pyrophosphorylase | ATP + H2O + Nicotinate + 5-Phospho-alpha-D-ribose 1-diphosphate → ADP + Nicotinate D-ribonucleotide + Phosphate + Diphosphate | cytosol | 6.3.4.21 | WP_013983717.1 | -
NADK: NAD kinase | ATP + Nicotinamide adenine dinucleotide → ADP + H+ + Nicotinamide adenine dinucleotide phosphate | cytosol | 2.7.1.23 | WP_013983038.1 | -
NMNR: Nmn hydrolysis | H2O + NMN → Phosphate + N Ribosylnicotinamide C11H15N2O5 | extracellular space | 3.1.3.5 | WP_079328825.1 | -
NPHS: Naphthoate synthase | O-Succinylbenzoyl-CoA → Coenzyme A + 1,4-Dihydroxy-2-naphthoate | cytosol | 4.1.3.36 | WP_013983284.1 | -
PPCDC: Phosphopantothenoylcysteine decarboxylase | N-((R)-4-Phosphopantothenoyl)-L-cysteine + H+ → CO2 + Pantetheine 4'-phosphate | cytosol | 4.1.1.36 | WP_011911707.1 | -
PTPATi: Pantetheine-phosphate adenylyltransferase | ATP + H+ + Pantetheine 4'-phosphate → Dephospho-CoA + Diphosphate | cytosol | 2.7.7.3 | WP_013984354.1 | -
DPCOAK: Dephospho-CoA kinase | ATP + Dephospho-CoA → ADP + Coenzyme A + H+ | cytosol | 2.7.1.24 | WP_013981945.1 | -
TYRL: Tyrosine lyase | S-Adenosyl-L-methionine + Nicotinamide adenine dinucleotide phosphate - reduced + L-Tyrosine → P-Cresol + 5'-Deoxyadenosine + Dehydroglycine + H+ + L-Methionine + Nicotinamide adenine dinucleotide phosphate | cytosol | 4.1.99.19 | WP_013984334.1 | -
CPPPGO: Coproporphyrinogen oxidase (O2 required) | Coproporphyrinogen III + 2 H+ + O2 → 2 CO2 + 2 H2O + Protoporphyrinogen IX | cytosol | 1.3.3.3 | WP_013981197.1 | -
PPPGO: Protoporphyrinogen oxidase (aerobic) | 1.5 O2 + Protoporphyrinogen IX → 3 H2O + Protoporphyrin | cytosol | 1.3.3.4 | WP_013981703.1 or WP_013983766.1 | -
CPPPGO2: Oxygen Independent coproporphyrinogen-III oxidase | 2 S-Adenosyl-L-methionine + Coproporphyrinogen III → 2 CO2 + 2 5'-Deoxyadenosine + 2 L-Methionine + Protoporphyrinogen IX | cytosol | 1.3.99.22 | WP_011913241.1 or WP_013982566.1 or WP_013984332.1 | -
G1SAT: Glutamate-1-semialdehyde aminotransferase | L-Glutamate 1-semialdehyde ⇌ 5-Amino-4-oxopentanoate | cytosol | 5.4.3.8 | WP_011914766.1 | -
PPBNGS: Porphobilinogen synthase | 2 5-Amino-4-oxopentanoate → H+ + 2 H2O + Porphobilinogen | cytosol | 4.2.1.24 | WP_011911773.1 | -
HMBS: Hydroxymethylbilane synthase | H2O + 4 Porphobilinogen → Hydroxymethylbilane + 4 Ammonium | cytosol | 4.3.1.8 | WP_013981630.1 | -
UPP3S: Uroporphyrinogen-III synthase | Hydroxymethylbilane → H2O + Uroporphyrinogen III | cytosol | 4.2.1.75 | WP_013981631.1 | -
UPP3MT: Uroporphyrinogen methyltransferase | 2 S-Adenosyl-L-methionine + Uroporphyrinogen III → 2 S-Adenosyl-L-homocysteine + Dihydrosirohydrochlorin + H+ | cytosol | 2.1.1.107 | WP_013982933.1 or WP_013983032.1 or WP_013983986.1 or WP_041755264.1 | -
SHCHD2: Sirohydrochlorin dehydrogenase (NAD) | Dihydrosirohydrochlorin + Nicotinamide adenine dinucleotide → H+ + Nicotinamide adenine dinucleotide - reduced + Sirohydrochlorin | cytosol | 1.3.1.76 | WP_013982933.1 or WP_013983986.1 | -
UPPDC1: Uroporphyrinogen decarboxylase (uroporphyrinogen III) | 4 H+ + Uroporphyrinogen III → 4 CO2 + Coproporphyrinogen III | cytosol | 4.1.1.37 | WP_013981660.1 | -
GLUTRR: Glutamyl-tRNA reductase | L-Glutamyl-tRNA(Glu) + H+ + Nicotinamide adenine dinucleotide phosphate - reduced → L-Glutamate 1-semialdehyde + Nicotinamide adenine dinucleotide phosphate + TRNA (Glu) | cytosol | 1.2.1.70 | WP_013983768.1 | -
GLUTRS: Glutamyl-tRNA synthetase | ATP + L-Glutamate + TRNA (Glu) → AMP + L-Glutamyl-tRNA(Glu) + Diphosphate | cytosol | 6.1.1.24 | WP_013983019.1 or WP_013983605.1 or WP_013983859.1 | -

Genes: WP_011913428.1, WP_013982056.1, WP_011913728.1, WP_041771781.1, WP_013982209.1, WP_013981489.1, WP_011913180.1, WP_013984201.1, WP_013981739.1, WP_011914360.1, WP_013984113.1, WP_013982075.1, WP_013981804.1, WP_013983004.1, WP_013984241.1, WP_013983772.1, WP_013981564.1, WP_013982030.1, WP_013982761.1, WP_013981197.1, WP_011913241.1, WP_013982566.1, WP_013984332.1, WP_013981740.1, WP_011912319.1, WP_013984367.1, WP_013982527.1, WP_013983669.1, WP_013984098.1, WP_011914720.1, WP_041772011.1, WP_013982964.1, WP_011911645.1, WP_013981453.1, WP_013981517.1, WP_041771709.1, WP_013983747.1, WP_013981945.1, WP_013982730.1, WP_013983739.1, WP_013982330.1, WP_013984120.1, WP_013981610.1, WP_013984294.1, WP_013981645.1, WP_041771927.1, WP_013982675.1, WP_013983972.1, WP_013981451.1, WP_013981867.1, WP_013982758.1, WP_011914766.1, WP_013981433.1, WP_013983768.1, WP_013983019.1, WP_013983605.1, WP_013983859.1, WP_013984246.1, WP_013982790.1, WP_013983483.1, WP_013984318.1, WP_011913453.1, WP_013982680.1, WP_013981642.1, WP_013981563.1, WP_011915172.1, WP_013981630.1, WP_011914765.1, WP_013982000.1, WP_013984156.1, WP_011914136.1, WP_013983649.1, WP_011911746.1, WP_013983648.1, WP_013984250.1, WP_013981871.1, WP_013984170.1, WP_011914782.1, WP_013984102.1, WP_011912729.1, WP_013982344.1, WP_013982031.1, WP_013983864.1, WP_013981803.1, WP_013982032.1, WP_013983306.1, WP_013983765.1, WP_013982588.1, WP_013982900.1, WP_013983038.1, WP_013983717.1, WP_079328825.1, WP_013982703.1, WP_013984068.1, WP_013983284.1, WP_013981862.1, WP_013982967.1, WP_013981644.1, WP_011911576.1, WP_013983865.1, WP_013982319.1, WP_013981678.1, WP_013982085.1, WP_013982559.1, WP_013983082.1, WP_041771633.1, WP_011911773.1, WP_011911707.1, WP_013981587.1, WP_013981703.1, WP_013983766.1, WP_013984354.1, WP_013983427.1, WP_011912028.1, WP_011912026.1, WP_013982348.1, WP_013982933.1, WP_013983986.1, WP_013981741.1, WP_013981498.1, WP_013984334.1, WP_017244593.1, WP_013983032.1, WP_041755264.1, WP_013981631.1, WP_013981660.1